A KEGG organism pathway
Organism: Streptomyces broussonetiae (Prokaryotes > Bacteria > Actinomycetota > Streptomyces)
Derived from the reference map by orthology, which does not show that the pathway is active here.
Only part of this genome's gene assignments is listed here. (part 2 of 7)

Reaction sequence 14 (genes listed for only part of it)
- Alternative to steps 1-2: 2-Oxoglutarate <=> Succinyl-CoA. 2 Reduced ferredoxin + Succinyl-CoA + CO2 + 2 H+ <=> 2 Oxidized ferredoxin + 2-Oxoglutarate + CoA (R01197, EC 1.2.7.11, 1.2.7.3). Catalysed by 2-oxoglutarate/2-oxoacid ferredoxin oxidoreductase subunit beta: GQF42_25715.
(4) Succinyl-CoA <=> Succinate. ATP + Succinate + CoA <=> ADP + Orthophosphate + Succinyl-CoA (R00405, EC 6.2.1.5). Catalysed by succinyl-CoA synthetase alpha subunit: sucD (GQF42_26630); succinyl-CoA synthetase beta subunit: sucC (GQF42_26625).
(5) Succinate <=> Fumarate. Quinone + Succinate <=> Hydroquinone + Fumarate (R02164, EC 1.3.5.1). Catalysed by succinate dehydrogenase flavoprotein subunit: sdhA (GQF42_38785); succinate dehydrogenase iron-sulfur subunit: sdhB (GQF42_26835); succinate dehydrogenase cytochrome b subunit: sdhC (GQF42_26850), GQF42_38780.
(6) Fumarate <=> (S)-Malate. Reaction R01082.
(7) (S)-Malate <=> Oxaloacetate. Reaction R00342 or R00361.

Reaction sequence 15 (genes listed for only part of it)
(1) L-Valine <=> 3-Methyl-2-oxobutanoic acid. Reaction R01214 (GQF42_10315, GQF42_30345, GQF42_41555), as in step 5 of reaction sequence 2.
(2) 3-Methyl-2-oxobutanoic acid <=> 2-Dehydropantoate. 5,10-Methylenetetrahydrofolate + 3-Methyl-2-oxobutanoic acid + H2O <=> Tetrahydrofolate + 2-Dehydropantoate (R01226, EC 2.1.2.11). Catalysed by 3-methyl-2-oxobutanoate hydroxymethyltransferase: panB (GQF42_14275).
(3) 2-Dehydropantoate <=> (R)-Pantoate. Reaction R02472.
(4) New starting compound: L-Aspartate <=> beta-Alanine. L-Aspartate <=> beta-Alanine + CO2 (R00489, EC 4.1.1.11, 4.1.1.15). Catalysed by aspartate 1-decarboxylase: GQF42_02800, GQF42_38470; glutamate decarboxylase: GQF42_24665.
(5) (R)-Pantoate + beta-Alanine <=> Pantothenate. ATP + (R)-Pantoate + beta-Alanine <=> AMP + Diphosphate + Pantothenate (R02473, EC 6.3.2.1). Catalysed by pantoate--beta-alanine ligase: GQF42_24820.

Reaction sequence 16 (genes listed for only part of it)
(1) D-Fructose 6-phosphate + D-Glyceraldehyde 3-phosphate <=> D-Erythrose 4-phosphate + D-Xylulose 5-phosphate (R01067, EC 2.2.1.1). Catalysed by transketolase: GQF42_37770.
(2) D-Erythrose 4-phosphate + D-Fructose 6-phosphate <=> Sedoheptulose 7-phosphate + D-Glyceraldehyde 3-phosphate. Sedoheptulose 7-phosphate + D-Glyceraldehyde 3-phosphate <=> D-Erythrose 4-phosphate + D-Fructose 6-phosphate (R08575, EC 2.2.1.2). Catalysed by transaldolase: tal (GQF42_12495), tal (GQF42_37200).
(3) Sedoheptulose 7-phosphate + D-Glyceraldehyde 3-phosphate <=> D-Ribose 5-phosphate + D-Xylulose 5-phosphate (R01641, EC 2.2.1.1). Catalysed by transketolase: GQF42_37770.
(4) D-Xylulose 5-phosphate <=> D-Ribulose 5-phosphate. D-Ribulose 5-phosphate <=> D-Xylulose 5-phosphate (R01529, EC 5.1.3.1). Catalysed by ribulose-phosphate 3-epimerase: rpe (GQF42_09940).
(5) D-Ribulose 5-phosphate <=> D-Ribose 5-phosphate. Reaction R01056.

Reaction sequence 17 (genes listed for only part of it)
(1) Xanthine <=> Urate. Reaction R02103 or R02107.
(2) Urate <=> 5-Hydroxyisourate. Urate + Oxygen + H2O <=> 5-Hydroxyisourate + Hydrogen peroxide (R02106, EC 1.7.3.3). Catalysed by urate oxidase: pucL (GQF42_33475).
(3) 5-Hydroxyisourate <=> 5-Hydroxy-2-oxo-4-ureido-2,5-dihydro-1H-imidazole-5-carboxylate. 5-Hydroxyisourate + H2O <=> 5-Hydroxy-2-oxo-4-ureido-2,5-dihydro-1H-imidazole-5-carboxylate (R06601, EC 3.5.2.17). Catalysed by 5-hydroxyisourate hydrolase: uraH (GQF42_33470).
(4) 5-Hydroxy-2-oxo-4-ureido-2,5-dihydro-1H-imidazole-5-carboxylate <=> (S)-Allantoin. Reaction R06604.
(5) (S)-Allantoin <=> Allantoate. (S)-Allantoin + H2O <=> Allantoate (R02425, EC 3.5.2.5). Catalysed by allantoinase: allB (GQF42_33600).
(6) Allantoate <=> Urea. Allantoate + H2O <=> (S)-Ureidoglycolate + Urea (R02422, EC 3.5.3.4). Catalysed by allantoicase: alc (GQF42_33605).

Reaction sequence 18
(1) alpha-D-Glucose <=> alpha-D-Glucose 6-phosphate. Reaction R01786 (GQF42_07035, GQF42_13625, GQF42_20970, GQF42_33675), as in step 1 of reaction sequence 6. Alternatively: Reaction R02189 (GQF42_27745), as in step 1 of reaction sequence 6.
(2) alpha-D-Glucose 6-phosphate <=> D-Glucose 1-phosphate. D-Glucose 1-phosphate <=> alpha-D-Glucose 6-phosphate (R00959, EC 5.4.2.2). Catalysed by phosphoglucomutase: GQF42_05240.
(3) D-Glucose 1-phosphate <=> UDP-glucose. UTP + D-Glucose 1-phosphate <=> Diphosphate + UDP-glucose (R00289, EC 2.7.7.9). Catalysed by UTP--glucose-1-phosphate uridylyltransferase: galU (GQF42_09120), galU (GQF42_19700).

Reaction sequence 19
(1) Glycine + Lipoylprotein <=> [Protein]-S8-aminomethyldihydrolipoyllysine + CO2 (R03425, EC 1.4.4.2). Catalysed by glycine cleavage system P protein (glycine dehydrogenase): gcvP (GQF42_09415).
(2) [Protein]-S8-aminomethyldihydrolipoyllysine + Tetrahydrofolate <=> Dihydrolipoylprotein + 5,10-Methylenetetrahydrofolate + Ammonia (R04125, EC 2.1.2.10). Catalysed by glycine cleavage system T protein (aminomethyltransferase): gcvT (GQF42_29950).
(3) Dihydrolipoylprotein <=> Lipoylprotein. Dihydrolipoylprotein + NAD+ <=> Lipoylprotein + NADH + H+ (R03815, EC 1.8.1.4). Catalysed by dihydrolipoyl dehydrogenase: lpdA.
(4) From the substrate of step 2: Glycine + Tetrahydrofolate <=> Ammonia + 5,10-Methylenetetrahydrofolate. Glycine + Tetrahydrofolate + NAD+ <=> 5,10-Methylenetetrahydrofolate + Ammonia + CO2 + NADH + H+ (R01221, EC 1.4.1.27). Catalysed by glycine cleavage system P protein (glycine dehydrogenase): gcvP; dihydrolipoyl dehydrogenase: lpdA; glycine cleavage system T protein (aminomethyltransferase): gcvT; glycine cleavage system H protein: gcvH (GQF42_29945).

Reaction sequence 20
(1) D-Galactose <=> alpha-D-Galactose (R10619, EC 5.1.3.3). Catalysed by aldose 1-epimerase: GQF42_14955, GQF42_15035, GQF42_23905.
(2) alpha-D-Galactose <=> alpha-D-Galactose 1-phosphate. ATP + alpha-D-Galactose <=> ADP + alpha-D-Galactose 1-phosphate (R01092, EC 2.7.1.6). Catalysed by galactokinase: galK (GQF42_19445).
(3) alpha-D-Galactose 1-phosphate + UDP-glucose <=> UDP-alpha-D-galactose + D-Glucose 1-phosphate. UDP-glucose + alpha-D-Galactose 1-phosphate <=> D-Glucose 1-phosphate + UDP-alpha-D-galactose (R00955, EC 2.7.7.12). Catalysed by UDPglucose--hexose-1-phosphate uridylyltransferase: galT (GQF42_19455).
(4) UDP-alpha-D-galactose <=> UDP-glucose. UDP-glucose <=> UDP-alpha-D-galactose (R00291, EC 5.1.3.2). Catalysed by UDP-glucose 4-epimerase: galE (GQF42_18580), galE (GQF42_19450), GQF42_25075, galE (GQF42_37570).

Reaction sequence 21
(1) 3-Methyl-2-oxobutanoic acid + Acetyl-CoA <=> alpha-Isopropylmalate. alpha-Isopropylmalate + CoA <=> Acetyl-CoA + 3-Methyl-2-oxobutanoic acid + H2O (R01213, EC 2.3.3.13). Catalysed by 2-isopropylmalate synthase: leuA (GQF42_15705), GQF42_30385.
(2) alpha-Isopropylmalate => (2R,3S)-3-Isopropylmalate. alpha-Isopropylmalate <=> 2-Isopropylmaleate + H2O (R03968, EC 4.2.1.33). Catalysed by 3-isopropylmalate/(R)-2-methylmalate dehydratase large subunit: leuC (GQF42_30535); 3-isopropylmalate/(R)-2-methylmalate dehydratase small subunit: leuD (GQF42_30540). Then: (2R,3S)-3-Isopropylmalate <=> 2-Isopropylmaleate + H2O (R04001, EC 4.2.1.33). Catalysed by 3-isopropylmalate/(R)-2-methylmalate dehydratase large subunit: leuC; 3-isopropylmalate/(R)-2-methylmalate dehydratase small subunit: leuD.
(3) (2R,3S)-3-Isopropylmalate <=> 4-Methyl-2-oxopentanoate. (2R,3S)-3-Isopropylmalate + NAD+ <=> (2S)-2-Isopropyl-3-oxosuccinate + NADH + H+ (R04426, EC 1.1.1.85). Catalysed by 3-isopropylmalate dehydrogenase: GQF42_30340. Then: 4-Methyl-2-oxopentanoate + CO2 <=> (2S)-2-Isopropyl-3-oxosuccinate (R01652). Non-enzymatic.

Reaction sequence 22
(1) Octanoyl-[acp] <=> [Lipoyl-carrier protein E2]-N6-octanoyl-L-lysine. Octanoyl-[acp] + Lipoyl-carrier protein E2 <=> [Lipoyl-carrier protein E2]-N6-octanoyl-L-lysine + Acyl-carrier protein (R12427, EC 2.3.1.181). Catalysed by lipoyl(octanoyl) transferase: lipB (GQF42_13965).
(2) [Lipoyl-carrier protein E2]-N6-octanoyl-L-lysine <=> Enzyme N6-(dihydrolipoyl)lysine. [Lipoyl-carrier protein E2]-N6-octanoyl-L-lysine + [Fe-S] cluster scaffold protein carrying a [4Fe-4S]2+ cluster + 2 S-Adenosyl-L-methionine + 2 Reduced [2Fe-2S] ferredoxin + 8 H+ <=> Enzyme N6-(dihydrolipoyl)lysine + [Fe-S] cluster scaffold protein + 2 Hydrogen sulfide + 4 Fe2+ + 2 L-Methionine + 2 5'-Deoxyadenosine + 2 Oxidized [2Fe-2S] ferredoxin (R12423, EC 2.8.1.8). Catalysed by lipoyl synthase: lipA (GQF42_13970).
(3) From the substrate of step 1: Octanoyl-[acp] <=> [Glycine cleavage system H]-N6-octanoyl-L-lysine. Octanoyl-[acp] + Glycine cleavage system H <=> [Glycine cleavage system H]-N6-octanoyl-L-lysine + Acyl-carrier protein (R12428, EC 2.3.1.181). Catalysed by lipoyl(octanoyl) transferase: lipB.
(4) [Glycine cleavage system H]-N6-octanoyl-L-lysine <=> Dihydrolipoylprotein. [Glycine cleavage system H]-N6-octanoyl-L-lysine + [Fe-S] cluster scaffold protein carrying a [4Fe-4S]2+ cluster + 2 S-Adenosyl-L-methionine + 2 Reduced [2Fe-2S] ferredoxin + 8 H+ <=> Dihydrolipoylprotein + [Fe-S] cluster scaffold protein + 2 Hydrogen sulfide + 4 Fe2+ + 2 L-Methionine + 2 5'-Deoxyadenosine + 2 Oxidized [2Fe-2S] ferredoxin (R12424, EC 2.8.1.8). Catalysed by lipoyl synthase: lipA.

Reaction sequence 23
(1) Dimethylallyl diphosphate + Isopentenyl diphosphate <=> Geranyl diphosphate. Dimethylallyl diphosphate + Isopentenyl diphosphate <=> Diphosphate + Geranyl diphosphate (R01658, EC 2.5.1.1). Catalysed by geranylgeranyl diphosphate synthase, type I: GQF42_05810, GQF42_07530, GQF42_28810, GQF42_31480, GQF42_35535, GQF42_35540, GQF42_37625.
(2) Geranyl diphosphate + Isopentenyl diphosphate <=> trans,trans-Farnesyl diphosphate. Geranyl diphosphate + Isopentenyl diphosphate <=> Diphosphate + trans,trans-Farnesyl diphosphate (R02003, EC 2.5.1.10). Catalysed by geranylgeranyl diphosphate synthase, type I: GQF42_05810, GQF42_07530, GQF42_28810, GQF42_31480, GQF42_35535, GQF42_35540, GQF42_37625.
(3) trans,trans-Farnesyl diphosphate + Isopentenyl diphosphate <=> Geranylgeranyl diphosphate. trans,trans-Farnesyl diphosphate + Isopentenyl diphosphate <=> Diphosphate + Geranylgeranyl diphosphate (R02061, EC 2.5.1.29). Catalysed by geranylgeranyl diphosphate synthase, type I: GQF42_05810, GQF42_07530, GQF42_28810, GQF42_31480, GQF42_35535, GQF42_35540, GQF42_37625.

Reaction sequence 24 (genes listed for only part of it)
(1) IMP <=> N6-(1,2-Dicarboxyethyl)-AMP. GTP + IMP + L-Aspartate <=> GDP + Orthophosphate + N6-(1,2-Dicarboxyethyl)-AMP (R01135, EC 6.3.4.4). Catalysed by adenylosuccinate synthase: GQF42_24005.
(2) N6-(1,2-Dicarboxyethyl)-AMP <=> AMP. N6-(1,2-Dicarboxyethyl)-AMP <=> Fumarate + AMP (R01083, EC 4.3.2.2). Catalysed by adenylosuccinate lyase: GQF42_08850.
(3) AMP <=> ADP. ATP + AMP <=> 2 ADP (R00127, EC 2.7.4.3). Catalysed by adenylate kinase: GQF42_26180.
(4) ADP <=> ATP. Reaction R00331.

Reaction sequence 25 (genes listed for only part of it)
(1) L-Aspartate <=> 4-Phospho-L-aspartate. Reaction R00480.
(2) 4-Phospho-L-aspartate <=> L-Aspartate 4-semialdehyde. Reaction R02291.
(3) L-Aspartate 4-semialdehyde <=> L-2,4-Diaminobutanoate. L-Glutamate + L-Aspartate 4-semialdehyde <=> 2-Oxoglutarate + L-2,4-Diaminobutanoate (R06977, EC 2.6.1.76). Catalysed by diaminobutyrate-2-oxoglutarate transaminase: ectB (GQF42_12180), GQF42_31715.
(4) L-2,4-Diaminobutanoate <=> N(gamma)-Acetyldiaminobutyrate. L-2,4-Diaminobutanoate + Acetyl-CoA <=> N(gamma)-Acetyldiaminobutyrate + CoA (R06978, EC 2.3.1.178). Catalysed by L-2,4-diaminobutyric acid acetyltransferase: ectA (GQF42_12175).
(5) N(gamma)-Acetyldiaminobutyrate <=> Ectoine. N(gamma)-Acetyldiaminobutyrate <=> H2O + Ectoine (R06979, EC 4.2.1.108). Catalysed by L-ectoine synthase: ectC (GQF42_12185).

Reaction sequence 26 (genes listed for only part of it)
(1) Pantothenate <=> D-4'-Phosphopantothenate. Reaction R03018.
(2) D-4'-Phosphopantothenate <=> (R)-4'-Phosphopantothenoyl-L-cysteine. CTP + D-4'-Phosphopantothenate + L-Cysteine <=> CMP + Diphosphate + (R)-4'-Phosphopantothenoyl-L-cysteine (R04231, EC 6.3.2.5). Catalysed by phosphopantothenoylcysteine decarboxylase / phosphopantothenate---cysteine ligase: coaBC (GQF42_09970).
(3) (R)-4'-Phosphopantothenoyl-L-cysteine <=> Pantetheine 4'-phosphate. (R)-4'-Phosphopantothenoyl-L-cysteine <=> Pantetheine 4'-phosphate + CO2 (R03269, EC 4.1.1.36). Catalysed by phosphopantothenoylcysteine decarboxylase / phosphopantothenate---cysteine ligase: coaBC.
(4) Pantetheine 4'-phosphate <=> Dephospho-CoA. ATP + Pantetheine 4'-phosphate <=> Diphosphate + Dephospho-CoA (R03035, EC 2.7.7.3). Catalysed by pantetheine-phosphate adenylyltransferase: coaD (GQF42_30630).
(5) Dephospho-CoA <=> CoA. Reaction R00130.

Reaction sequence 27
(1) Pyruvate + Thiamin diphosphate => 2-(alpha-Hydroxyethyl)thiamine diphosphate. Pyruvate + Thiamin diphosphate <=> 2-(alpha-Hydroxyethyl)thiamine diphosphate + CO2 (R00014, EC 1.2.4.1, 2.2.1.6). Catalysed by pyruvate dehydrogenase E1 component: aceE (GQF42_13915), aceE (GQF42_14875); acetolactate synthase I/II/III large subunit: GQF42_17520, GQF42_30265, GQF42_34050; acetolactate synthase I/III small subunit: ilvN.
(2) 2-(alpha-Hydroxyethyl)thiamine diphosphate + Enzyme N6-(lipoyl)lysine <=> [Dihydrolipoyllysine-residue acetyltransferase] S-acetyldihydrolipoyllysine + Thiamin diphosphate (R03270, EC 1.2.4.1). Catalysed by pyruvate dehydrogenase E1 component: aceE.
(3) [Dihydrolipoyllysine-residue acetyltransferase] S-acetyldihydrolipoyllysine => Acetyl-CoA + Enzyme N6-(dihydrolipoyl)lysine. Acetyl-CoA + Enzyme N6-(dihydrolipoyl)lysine <=> CoA + [Dihydrolipoyllysine-residue acetyltransferase] S-acetyldihydrolipoyllysine (R02569, EC 2.3.1.12). Catalysed by pyruvate dehydrogenase E2 component (dihydrolipoyllysine-residue acetyltransferase): sucB (GQF42_13905).
- Alternative to steps 1-3: Pyruvate <=> Acetyl-CoA. Pyruvate + CoA + NAD+ <=> Acetyl-CoA + CO2 + NADH + H+ (R00209, EC 1.2.1.104). Catalysed by pyruvate dehydrogenase E1 component: aceE; dihydrolipoyl dehydrogenase: lpdA; pyruvate dehydrogenase E2 component (dihydrolipoyllysine-residue acetyltransferase): sucB. Alternatively: 2 Reduced ferredoxin + Acetyl-CoA + CO2 + 2 H+ <=> 2 Oxidized ferredoxin + Pyruvate + CoA (R01196, EC 1.2.7.11). Catalysed by 2-oxoglutarate/2-oxoacid ferredoxin oxidoreductase subunit beta: GQF42_25715.
(4) Enzyme N6-(dihydrolipoyl)lysine <=> Enzyme N6-(lipoyl)lysine. Reaction R07618 (lpdA), as in step 3 of reaction sequence 14.

Reaction sequence 28
(1) Phosphatidate <=> CDP-diacylglycerol. CTP + Phosphatidate <=> Diphosphate + CDP-diacylglycerol (R01799, EC 2.7.7.41). Catalysed by phosphatidate cytidylyltransferase: GQF42_30875.
(2) CDP-diacylglycerol <=> Phosphatidylserine. CDP-diacylglycerol + L-Serine <=> CMP + Phosphatidylserine (R01800, EC 2.7.8.8). Catalysed by CDP-diacylglycerol---serine O-phosphatidyltransferase: pssA (GQF42_34470).
(3) Phosphatidylserine <=> Phosphatidylethanolamine. Phosphatidylserine <=> Phosphatidylethanolamine + CO2 (R02055, EC 4.1.1.65). Catalysed by phosphatidylserine decarboxylase: GQF42_34475.

Reaction sequence 29 (genes listed for only part of it)
(1) L-Ornithine <=> L-Glutamate 5-semialdehyde. L-Ornithine + 2-Oxoglutarate <=> L-Glutamate 5-semialdehyde + L-Glutamate (R00667, EC 2.6.1.13). Catalysed by ornithine--oxo-acid transaminase: rocD (GQF42_08545), rocD (GQF42_26775), GQF42_37655.
(2) L-Glutamate 5-semialdehyde <=> (S)-1-Pyrroline-5-carboxylate. L-Glutamate 5-semialdehyde <=> (S)-1-Pyrroline-5-carboxylate + H2O (R03314). Non-enzymatic.
(3) (S)-1-Pyrroline-5-carboxylate <=> L-Proline. L-Proline + NAD+ <=> (S)-1-Pyrroline-5-carboxylate + NADH + H+ (R01248, EC 1.5.1.2). Catalysed by pyrroline-5-carboxylate reductase: proC (GQF42_25020). Alternatively: L-Proline + NADP+ <=> (S)-1-Pyrroline-5-carboxylate + NADPH + H+ (R01251, EC 1.5.1.2). Catalysed by pyrroline-5-carboxylate reductase: proC.
(4) L-Proline <=> (S)-1-Pyrroline-5-carboxylate. Reaction R01253.

Reaction sequence 30
(1) D-Fructose 6-phosphate <=> D-Mannose 6-phosphate. D-Mannose 6-phosphate <=> D-Fructose 6-phosphate (R00772, EC 5.3.1.8). Catalysed by mannose-6-phosphate isomerase: manA (GQF42_18780).
(2) D-Mannose 6-phosphate <=> D-Mannose 1-phosphate (R01818, EC 5.4.2.8). Catalysed by phosphomannomutase: GQF42_27125; mannose-1-phosphate guanylyltransferase / phosphomannomutase: GQF42_09465.
(3) D-Mannose 1-phosphate <=> GDP-mannose. GTP + D-Mannose 1-phosphate <=> Diphosphate + GDP-mannose (R00885, EC 2.7.7.13). Catalysed by mannose-1-phosphate guanylyltransferase / phosphomannomutase: GQF42_09465.

Reaction sequence 31 (genes listed for only part of it)
(1) Sulfate <=> Adenylyl sulfate. ATP + Sulfate <=> Diphosphate + Adenylyl sulfate (R00529, EC 2.7.7.4). Catalysed by sulfate adenylyltransferase subunit 2: cysD (GQF42_33030).
(2) Adenylyl sulfate <=> 3'-Phosphoadenylyl sulfate. ATP + Adenylyl sulfate <=> ADP + 3'-Phosphoadenylyl sulfate (R00509, EC 2.7.1.25). Catalysed by adenylylsulfate kinase: cysC (GQF42_33035).
(3) 3'-Phosphoadenylyl sulfate <=> Sulfite. Reaction R02021.
(4) Sulfite <=> Hydrogen sulfide. Reaction R00858 or R00859.

Reaction sequence 32 (genes listed for only part of it)
(1) CO2 + D-Ribulose 1,5-bisphosphate <=> 3-Phospho-D-glycerate. Reaction R00024.
(2) 3-Phospho-D-glycerate <=> 3-Phospho-D-glyceroyl phosphate. Reaction R01512 (pgk), as in step 7 of reaction sequence 6.
(3) 3-Phospho-D-glyceroyl phosphate <=> D-Glyceraldehyde 3-phosphate. Reaction R01061 (gap), as in step 6 of reaction sequence 6.
(4) D-Glyceraldehyde 3-phosphate <=> Glycerone phosphate. Reaction R01015.
(5) D-Glyceraldehyde 3-phosphate + Glycerone phosphate <=> D-Fructose 1,6-bisphosphate. Reaction R01068 (GQF42_06935), as in step 4 of reaction sequence 6.
(6) D-Fructose 1,6-bisphosphate <=> D-Fructose 6-phosphate. D-Fructose 1,6-bisphosphate + H2O <=> D-Fructose 6-phosphate + Orthophosphate (R00762, EC 3.1.3.11). Catalysed by fructose-1,6-bisphosphatase II: glpX (GQF42_27710).
(7) D-Fructose 6-phosphate + D-Glyceraldehyde 3-phosphate <=> D-Erythrose 4-phosphate + D-Xylulose 5-phosphate. Reaction R01067 (GQF42_37770), as in step 1 of reaction sequence 16.
(8) D-Erythrose 4-phosphate + Glycerone phosphate <=> Sedoheptulose 1,7-bisphosphate. Sedoheptulose 1,7-bisphosphate <=> Glycerone phosphate + D-Erythrose 4-phosphate (R01829, EC 4.1.2.13). Catalysed by fructose-bisphosphate aldolase, class II: GQF42_06935.
(9) From the product of step 7: D-Erythrose 4-phosphate + D-Fructose 6-phosphate <=> Sedoheptulose 7-phosphate + D-Glyceraldehyde 3-phosphate. Reaction R08575 (tal), as in step 2 of reaction sequence 16.
(10) From the product of step 8: Sedoheptulose 1,7-bisphosphate <=> Sedoheptulose 7-phosphate. Reaction R01845.
(11) Sedoheptulose 7-phosphate + D-Glyceraldehyde 3-phosphate <=> D-Ribose 5-phosphate + D-Xylulose 5-phosphate. Reaction R01641 (GQF42_37770), as in step 3 of reaction sequence 16.
(12) D-Ribose 5-phosphate <=> D-Ribulose 5-phosphate. Reaction R01056.
(13) From the product of step 11: D-Xylulose 5-phosphate <=> D-Ribulose 5-phosphate. Reaction R01529 (rpe), as in step 4 of reaction sequence 16.
(14) D-Ribulose 5-phosphate <=> D-Ribulose 1,5-bisphosphate. Reaction R01523.

Reaction sequence 33 (genes listed for only part of it)
(1) L-Leucine <=> 4-Methyl-2-oxopentanoate. L-Leucine + 2-Oxoglutarate <=> 4-Methyl-2-oxopentanoate + L-Glutamate (R01090, EC 2.6.1.42). Catalysed by branched-chain amino acid aminotransferase: GQF42_10315, GQF42_30345, GQF42_41555.
(2) 4-Methyl-2-oxopentanoate + Enzyme N6-(lipoyl)lysine => [Dihydrolipoyllysine-residue (2-methylpropanoyl)transferase] S-(3-methylbutanoyl)dihydrolipoyllysine. 4-Methyl-2-oxopentanoate + Thiamin diphosphate <=> 3-Methyl-1-hydroxybutyl-ThPP + CO2 (R07601, EC 1.2.4.4). Catalysed by 2-oxoisovalerate dehydrogenase E1 component subunit alpha: pdhA (GQF42_23175), pdhA (GQF42_23250); 2-oxoisovalerate dehydrogenase E1 component subunit beta: GQF42_23180, GQF42_23255. Then: 3-Methyl-1-hydroxybutyl-ThPP + Enzyme N6-(lipoyl)lysine <=> [Dihydrolipoyllysine-residue (2-methylpropanoyl)transferase] S-(3-methylbutanoyl)dihydrolipoyllysine + Thiamin diphosphate (R07602, EC 1.2.4.4). Catalysed by 2-oxoisovalerate dehydrogenase E1 component subunit alpha: pdhA; 2-oxoisovalerate dehydrogenase E1 component subunit beta: GQF42_23180, GQF42_23255.
(3) [Dihydrolipoyllysine-residue (2-methylpropanoyl)transferase] S-(3-methylbutanoyl)dihydrolipoyllysine <=> 3-Methylbutanoyl-CoA + Enzyme N6-(dihydrolipoyl)lysine. 3-Methylbutanoyl-CoA + Enzyme N6-(dihydrolipoyl)lysine <=> CoA + [Dihydrolipoyllysine-residue (2-methylpropanoyl)transferase] S-(3-methylbutanoyl)dihydrolipoyllysine (R04097, EC 2.3.1.168). Catalysed by 2-oxoisovalerate dehydrogenase E2 component (dihydrolipoyl transacylase): GQF42_23185, GQF42_23260.
(4) Enzyme N6-(dihydrolipoyl)lysine <=> Enzyme N6-(lipoyl)lysine. Reaction R07618 (lpdA), as in step 3 of reaction sequence 14.
(5) From the product of step 3: 3-Methylbutanoyl-CoA <=> 3-Methylcrotonyl-CoA. 3-Methylbutanoyl-CoA + FAD <=> 3-Methylcrotonyl-CoA + FADH2 (R04095, EC 1.3.8.7). Catalysed by acyl-CoA dehydrogenase: GQF42_04270, GQF42_04275, GQF42_08050, GQF42_11170, GQF42_32415, GQF42_36770.
(6) 3-Methylcrotonyl-CoA <=> 3-Methylglutaconyl-CoA. Reaction R04138.
(7) 3-Methylglutaconyl-CoA <=> (S)-3-Hydroxy-3-methylglutaryl-CoA. Reaction R02085.
(8) (S)-3-Hydroxy-3-methylglutaryl-CoA <=> Acetoacetate. (S)-3-Hydroxy-3-methylglutaryl-CoA <=> Acetyl-CoA + Acetoacetate (R01360, EC 4.1.3.4). Catalysed by hydroxymethylglutaryl-CoA lyase: GQF42_17575.

Reaction sequence 34 (genes listed for only part of it)
(1) beta-D-Glucose 6-phosphate <=> D-Glucono-1,5-lactone 6-phosphate. Reaction R02736 or R10907.
(2) D-Glucono-1,5-lactone 6-phosphate <=> 6-Phospho-D-gluconate. D-Glucono-1,5-lactone 6-phosphate + H2O <=> 6-Phospho-D-gluconate (R02035, EC 3.1.1.31). Catalysed by 6-phosphogluconolactonase: pgl (GQF42_12510).
(3) 6-Phospho-D-gluconate <=> D-Ribulose 5-phosphate. 6-Phospho-D-gluconate + NADP+ <=> D-Ribulose 5-phosphate + CO2 + NADPH + H+ (R01528, EC 1.1.1.44). Catalysed by 6-phosphogluconate dehydrogenase: gnd (GQF42_22885), gnd (GQF42_37180), gndA (GQF42_38480). Alternatively: 6-Phospho-D-gluconate + NAD+ <=> D-Ribulose 5-phosphate + CO2 + NADH + H+ (R10221, EC 1.1.1.343). Catalysed by 6-phosphogluconate dehydrogenase: gnd, gndA.
(4) D-Ribulose 5-phosphate <=> D-Xylulose 5-phosphate. Reaction R01529 (rpe), as in step 4 of reaction sequence 16.
(5) From the product of step 3: D-Ribulose 5-phosphate <=> D-Ribose 5-phosphate. Reaction R01056.
(6) D-Ribose 5-phosphate + D-Xylulose 5-phosphate <=> Sedoheptulose 7-phosphate + D-Glyceraldehyde 3-phosphate. Reaction R01641 (GQF42_37770), as in step 3 of reaction sequence 16.
(7) Sedoheptulose 7-phosphate + D-Glyceraldehyde 3-phosphate <=> D-Erythrose 4-phosphate + D-Fructose 6-phosphate. Reaction R08575 (tal), as in step 2 of reaction sequence 16.
(8) D-Erythrose 4-phosphate + D-Xylulose 5-phosphate <=> D-Fructose 6-phosphate + D-Glyceraldehyde 3-phosphate. Reaction R01067 (GQF42_37770), as in step 1 of reaction sequence 16.
(9) D-Fructose 6-phosphate <=> alpha-D-Glucose 6-phosphate. Reaction R13199.
(10) alpha-D-Glucose 6-phosphate <=> beta-D-Glucose 6-phosphate. Reaction R02739.

Reaction sequence 35 (genes listed for only part of it)
(1) L-Glutamate <=> L-Glutamyl-tRNA(Glu). tRNA(Glu) + L-Glutamate + ATP <=> L-Glutamyl-tRNA(Glu) + Diphosphate + AMP (R05578, EC 6.1.1.17). Catalysed by glutamyl-tRNA synthetase: GQF42_30485.
(2) L-Glutamyl-tRNA(Glu) <=> (S)-4-Amino-5-oxopentanoate. Reaction R04109.
(3) (S)-4-Amino-5-oxopentanoate <=> 5-Aminolevulinate. 5-Aminolevulinate <=> (S)-4-Amino-5-oxopentanoate (R02272, EC 5.4.3.8). Catalysed by glutamate-1-semialdehyde 2,1-aminomutase: hemL (GQF42_25310), hemL (GQF42_40490).
(4) 5-Aminolevulinate <=> Porphobilinogen. 2 5-Aminolevulinate <=> Porphobilinogen + 2 H2O (R00036, EC 4.2.1.24). Catalysed by porphobilinogen synthase: hemB (GQF42_25135).
(5) Porphobilinogen <=> Hydroxymethylbilane. 4 Porphobilinogen + H2O <=> Hydroxymethylbilane + 4 Ammonia (R00084, EC 2.5.1.61). Catalysed by hydroxymethylbilane synthase: hemC (GQF42_05600), hemC (GQF42_25115).
(6) Hydroxymethylbilane <=> Uroporphyrinogen III. Hydroxymethylbilane <=> Uroporphyrinogen III + H2O (R03165, EC 4.2.1.75). Catalysed by uroporphyrinogen III methyltransferase / synthase: GQF42_25120.
(7) Uroporphyrinogen III <=> Coproporphyrinogen III. Uroporphyrinogen III <=> Coproporphyrinogen III + 4 CO2 (R03197, EC 4.1.1.37). Catalysed by uroporphyrinogen decarboxylase: hemE (GQF42_32630).
(8) Coproporphyrinogen III <=> Protoporphyrinogen IX. Reaction R03220 or R06895.
(9) Protoporphyrinogen IX <=> Protoporphyrin. Protoporphyrinogen IX + 3 Oxygen <=> Protoporphyrin + 3 Hydrogen peroxide (R03222, EC 1.3.3.4). Catalysed by protoporphyrinogen/coproporphyrinogen III oxidase: hemG (GQF42_32655).
(10) Protoporphyrin <=> Heme. Reaction R00310.

Reaction sequence 36 (genes listed for only part of it)
(1) L-Glutamyl-tRNA(Glu) <=> (S)-4-Amino-5-oxopentanoate. Reaction R04109.
(2) (S)-4-Amino-5-oxopentanoate <=> 5-Aminolevulinate. Reaction R02272 (hemL), as in step 3 of reaction sequence 35.
(3) 5-Aminolevulinate <=> Porphobilinogen. Reaction R00036 (hemB), as in step 4 of reaction sequence 35.
(4) Porphobilinogen <=> Hydroxymethylbilane. Reaction R00084 (hemC), as in step 5 of reaction sequence 35.
(5) Hydroxymethylbilane <=> Uroporphyrinogen III. Reaction R03165 (GQF42_25120), as in step 6 of reaction sequence 35.
(6) Uroporphyrinogen III <=> Precorrin 2. 2 S-Adenosyl-L-methionine + Uroporphyrinogen III <=> 2 S-Adenosyl-L-homocysteine + Precorrin 2 (R03194, EC 2.1.1.107). Catalysed by uroporphyrin-III C-methyltransferase / precorrin-2 dehydrogenase / sirohydrochlorin ferrochelatase: cobA (GQF42_10370); uroporphyrinogen III methyltransferase / synthase: GQF42_25120.
(7) Precorrin 2 <=> Sirohydrochlorin. Precorrin 2 + NAD+ <=> Sirohydrochlorin + NADH + H+ (R03947, EC 1.3.1.76). Catalysed by uroporphyrin-III C-methyltransferase / precorrin-2 dehydrogenase / sirohydrochlorin ferrochelatase: cobA.
(8) Sirohydrochlorin <=> Siroheme. Siroheme + 2 H+ <=> Fe2+ + Sirohydrochlorin (R02864, EC 4.99.1.4). Catalysed by uroporphyrin-III C-methyltransferase / precorrin-2 dehydrogenase / sirohydrochlorin ferrochelatase: cobA.

Reaction sequence 37 (genes listed for only part of it)
(1) L-Glutamyl-tRNA(Glu) <=> (S)-4-Amino-5-oxopentanoate. Reaction R04109.
(2) (S)-4-Amino-5-oxopentanoate <=> 5-Aminolevulinate. Reaction R02272 (hemL), as in step 3 of reaction sequence 35.
(3) 5-Aminolevulinate <=> Porphobilinogen. Reaction R00036 (hemB), as in step 4 of reaction sequence 35.
(4) Porphobilinogen <=> Hydroxymethylbilane. Reaction R00084 (hemC), as in step 5 of reaction sequence 35.
(5) Hydroxymethylbilane <=> Uroporphyrinogen III. Reaction R03165 (GQF42_25120), as in step 6 of reaction sequence 35.
(6) Uroporphyrinogen III <=> Coproporphyrinogen III. Reaction R03197 (hemE), as in step 7 of reaction sequence 35.
(7) Coproporphyrinogen III <=> Coproporphyrin III. Coproporphyrinogen III + 3 Oxygen <=> Coproporphyrin III + 3 Hydrogen peroxide (R04178, EC 1.3.3.15). Catalysed by protoporphyrinogen/coproporphyrinogen III oxidase: hemG.
(8) Coproporphyrin III <=> Fe-coproporphyrin III. Reaction R11329.
(9) Fe-coproporphyrin III <=> Heme. Fe-coproporphyrin III + 2 Hydrogen peroxide <=> Heme + 2 CO2 + 4 H2O (R11522, EC 1.3.98.5). Catalysed by hydrogen peroxide-dependent heme synthase: GQF42_32660.

Reaction sequence 38 (genes listed for only part of it)
(1) Uroporphyrinogen III <=> Precorrin 2. Reaction R03194 (cobA, GQF42_25120), as in step 6 of reaction sequence 36.
(2) Precorrin 2 <=> Precorrin 3A. S-Adenosyl-L-methionine + Precorrin 2 <=> S-Adenosyl-L-homocysteine + Precorrin 3A + H+ (R03948, EC 2.1.1.130). Catalysed by precorrin-2/cobalt-factor-2 C20-methyltransferase: cobI (GQF42_12095).
(3) Precorrin 3A <=> Precorrin 3B. Reaction R05217.
(4) Precorrin 3B <=> Precorrin 4. S-Adenosyl-L-methionine + Precorrin 3B <=> S-Adenosyl-L-homocysteine + Precorrin 4 (R05180, EC 2.1.1.131). Catalysed by cobalt-precorrin 5A hydrolase / cobalt-factor III methyltransferase / precorrin-3B C17-methyltransferase: cobJ (GQF42_12115).
(5) Precorrin 4 <=> Precorrin 5. S-Adenosyl-L-methionine + Precorrin 4 <=> S-Adenosyl-L-homocysteine + Precorrin 5 (R05181, EC 2.1.1.133). Catalysed by precorrin-4/cobalt-precorrin-4 C11-methyltransferase: cobM (GQF42_12105).
(6) Precorrin 5 <=> Precorrin 6X. Precorrin 6X + Acetate + S-Adenosyl-L-homocysteine <=> Precorrin 5 + S-Adenosyl-L-methionine + H2O (R05219, EC 2.1.1.152). Catalysed by precorrin-6A synthase: cobF (GQF42_37855).
(7) Precorrin 6X <=> Precorrin 6Y. Reaction R05150.
(8) Precorrin 6Y <=> Precorrin 8X. 2 S-Adenosyl-L-methionine + Precorrin 6Y <=> 2 S-Adenosyl-L-homocysteine + Precorrin 8X + CO2 (R05149, EC 2.1.1.132). Catalysed by precorrin-6B C5,15-methyltransferase / cobalt-precorrin-6B C5,C15-methyltransferase: cbiE (GQF42_10380), cbiE (GQF42_12110).
(9) Precorrin 8X <=> Hydrogenobyrinate. Reaction R05177.
(10) Hydrogenobyrinate <=> Hydrogenobyrinate a,c diamide. Reaction R05224.
(11) Hydrogenobyrinate a,c diamide <=> Cob(II)yrinate a,c diamide. Hydrogenobyrinate a,c diamide + Cobalt ion + ATP + H2O <=> Cob(II)yrinate a,c diamide + Orthophosphate + ADP + H+ (R05227, EC 6.6.1.2). Catalysed by cobaltochelatase CobN: cobN (GQF42_12075).

Reaction sequence 39 (genes listed for only part of it)
(1) Malonyl-[acyl-carrier protein] <=> Malonyl-[acp] methyl ester. Reaction R09543.
(2) Malonyl-[acp] methyl ester <=> 3-Ketoglutaryl-[acp] methyl ester. Malonyl-[acp] methyl ester + Malonyl-[acyl-carrier protein] <=> 3-Ketoglutaryl-[acp] methyl ester + CO2 + Acyl-carrier protein (R10115, EC 2.3.1.179). Catalysed by 3-oxoacyl-[acyl-carrier-protein] synthase II: fabF (GQF42_14940), GQF42_27880, GQF42_27895, GQF42_41970.
(3) 3-Ketoglutaryl-[acp] methyl ester <=> 3-Hydroxyglutaryl-[acp] methyl ester. 3-Ketoglutaryl-[acp] methyl ester + NADPH + H+ <=> 3-Hydroxyglutaryl-[acp] methyl ester + NADP+ (R10116, EC 1.1.1.100). Catalysed by 3-oxoacyl-[acyl-carrier protein] reductase: GQF42_01305, GQF42_08035, GQF42_09245, fabG (GQF42_11860), GQF42_11980, GQF42_13070, fabG (GQF42_27920), GQF42_31440, GQF42_36695, GQF42_40640.

The pathway described above: Metabolic pathways - Streptomyces broussonetiae
KEGG pathway sbro01100
